One subsystem of SRR9220700.asm1 (Gibbons-Lab/2021_microbiome_course_data), a genome-scale metabolic model of an organism or community that the file does not name: 116 reactions and 53 genes.
The model file names no subsystems; reactions are grouped by the subsystem or pathway that their identifiers have in BiGG, VMH, KEGG or MetaCyc, so a group may be only a fragment of its pathway.

reaction | equation | compartment | EC | gene rule | PMID
2',3'-cyclic-nucleotide phosphodiesterase (UMP) (periplasm) | 2',3'-Cyclic UMP + H2O -> 3 UMP + H+ | periplasm | 3.1.4.16 | k141_77_115 | -
3'-nucleotidase (UMP) (periplasm) | 3 UMP + H2O -> Phosphate + Uridine | periplasm | 3.1.3.6 | k141_77_115 | -
2',3'-cyclic-nucleotide phosphodiesterase (CMP) (periplasm) | 2',3'-Cyclic CMP + H2O -> 3 CMP + H+ | periplasm | 3.1.4.16 | k141_77_115 | -
3'-nucleotidase (CMP) (periplasm) | 3 CMP + H2O -> Cytidine + Phosphate | periplasm | 3.1.3.6 | k141_77_115 | -
2',3'-cyclic-nucleotide phosphodiesterase (AMP) (periplasm) | 2',3'-Cyclic AMP + H2O -> 3 AMP + H+ | periplasm | 3.1.4.16 | k141_77_115 | -
3'-nucleotidase (AMP) (periplasm) | 3 AMP + H2O -> Adenosine + Phosphate | periplasm | 3.1.3.6 | k141_77_115 | -
2',3'-cyclic-nucleotide phosphodiesterase (GMP) (periplasm) | 2',3'-Cyclic GMP + H2O -> Guanosine 3 phosphate + H+ | periplasm | 3.1.4.16 | k141_77_115 | -
3'-nucleotidase (GMP) (periplasm) | Guanosine 3 phosphate + H2O -> Guanosine + Phosphate | periplasm | 3.1.3.6 | k141_77_115 | -
Adenylate kinase | AMP + ATP <-> 2 ADP | cytosol | 2.7.4.3 | k141_44_32 | -
Adentylate kinase (GTP) | AMP + GTP <-> ADP + GDP | cytosol | 2.7.4.10, 2.7.4.4 | k141_44_32 or k141_51_76 | -
Adenylate cyclase | ATP -> CAMP + Diphosphate | cytosol | 4.6.1.1 | k141_11_156 | -
3',5'-cyclic-nucleotide phosphodiesterase | CAMP + H2O -> AMP + H+ | cytosol | 3.1.4.17, 3.1.4.53 | k141_79_2 | -
ADPribose diphosphatase | ADPribose + H2O -> AMP + 2 H+ + Alpha-D-Ribose 5-phosphate | cytosol | 3.6.1.13 | k141_87_95 | -
Ap4A synthetase | 2 ATP + H+ -> P1,P4-Bis(5'-adenosyl) tetraphosphate + Diphosphate | cytosol | 2.7.7 | k141_51_105 | -
Ap4A hydrolase | P1,P4-Bis(5'-adenosyl) tetraphosphate + H2O -> 2 ADP + 2 H+ | cytosol | 3.6.1.41 | - | -
ATP amine hydrolysis (spontaneous) | ATP + H2O + H+ -> ITP + Ammonium | cytosol | 3.5.4.17, 3.5.4.18 | none (spontaneous) | -
Adentylate kinase (ITP) | AMP + ITP <-> ADP + IDP | cytosol | - | k141_44_32 | -
Nucleoside-triphosphatase (ITP) | H2O + ITP -> H+ + IDP + Phosphate | cytosol | 3.6.1.5 | k141_51_84 | -
Nucleoside triphosphate pyrophosphorylase (itp) | H2O + ITP -> H+ + IMP + Diphosphate | cytosol | 3.6.1.-, 3.6.1.8, 3.6.1.9 | k141_84_25 | -
Cytosine deaminase | Cytosine + H2O + H+ -> Ammonium + Uracil | cytosol | 3.5.4.1 | k141_22_3 | -
Dihydrouracil dehydrogenase (NAD) | 5,6-dihydrouracil + Nicotinamide adenine dinucleotide <-> H+ + Nicotinamide adenine dinucleotide - reduced + Uracil | cytosol | 1.3.1.1 | k141_47_64 or k141_51_14 | -
Deoxyuridine phosphorylase | Deoxyuridine + Phosphate <-> 2-Deoxy-D-ribose 1-phosphate + Uracil | cytosol | 2.4.2.1, 2.4.2.2, 2.4.2.3, 2.4.2.4 | k141_82_10 or k141_82_11 or k141_82_19 | -
Purine-nucleoside phosphorylase (Deoxyadenosine) | Deoxyadenosine + Phosphate <-> 2-Deoxy-D-ribose 1-phosphate + Adenine | cytosol | 2.4.2.1 | k141_82_10 or k141_82_11 | -
Purine-nucleoside phosphorylase (Deoxyguanosine) | Deoxyguanosine + Phosphate <-> 2-Deoxy-D-ribose 1-phosphate + Guanine | cytosol | 2.4.2.1, 2.4.2.4 | k141_82_10 or k141_82_11 | -
Purine-nucleoside phosphorylase (Deoxyinosine) | Deoxyinosine + Phosphate <-> 2-Deoxy-D-ribose 1-phosphate + Hypoxanthine | cytosol | 2.4.2.1, 2.4.2.4 | k141_82_10 or k141_82_11 | -
Thymidine phosphorylase | Phosphate + Thymidine <-> 2-Deoxy-D-ribose 1-phosphate + Thymine | cytosol | 2.4.2.2, 2.4.2.4 | k141_82_11 or k141_82_19 | -
Hypoxanthine phosphoribosyltransferase (Hypoxanthine) | Hypoxanthine + 5-Phospho-alpha-D-ribose 1-diphosphate -> IMP + Diphosphate | cytosol | 2.4.2.8 | k141_51_101 | -
Purine-nucleoside phosphorylase (Inosine) | Inosine + Phosphate <-> Hypoxanthine + Alpha-D-Ribose 1-phosphate | cytosol | 2.4.2.1, 2.4.2.15 | k141_82_10 or k141_82_11 | -
Purine-nucleoside phosphorylase (Adenosine) | Adenosine + Phosphate <-> Adenine + Alpha-D-Ribose 1-phosphate | cytosol | 2.4.2.1 | k141_37_29 or k141_82_10 or k141_82_11 | -
Adenine deaminase | Adenine + H2O + H+ -> Hypoxanthine + Ammonium | cytosol | 3.5.4.2 | k141_46_104 or k141_46_11 | -
Adenine phosphoribosyltransferase | Adenine + 5-Phospho-alpha-D-ribose 1-diphosphate -> AMP + Diphosphate | cytosol | 2.4.2.7, 2.4.2.8 | k141_51_101 or k141_51_68 or k141_56_66 or k141_84_41 | -
Purine-nucleoside phosphorylase (Guanosine) | Guanosine + Phosphate <-> Guanine + Alpha-D-Ribose 1-phosphate | cytosol | 2.4.2.1, 2.4.2.15 | k141_82_10 or k141_82_11 | -
Guanine deaminase | Guanine + H2O + H+ -> Ammonium + Xanthine | cytosol | 3.5.4.3 | k141_86_2 | -
Purine-nucleoside phosphorylase (Xanthosine) | Phosphate + Xanthosine <-> Alpha-D-Ribose 1-phosphate + Xanthine | cytosol | 2.4.2.-, 2.4.2.1 | k141_82_10 or k141_82_11 | -
Pyrimidine-nucleoside phosphorylase (uracil) | Phosphate + Uridine <-> Alpha-D-Ribose 1-phosphate + Uracil | cytosol | 2.4.2.2, 2.4.2.3 | k141_82_10 or k141_82_19 | -
Uracil phosphoribosyltransferase | 5-Phospho-alpha-D-ribose 1-diphosphate + Uracil -> Diphosphate + UMP | cytosol | 2.4.2.9 | k141_56_57 or k141_6_26 | -
5'-nucleotidase (UMP) | H2O + UMP -> Phosphate + Uridine | cytosol | 3.1.3.5 | k141_22_4 or k141_77_115 | -
Uridine kinase  ATPUridine | ATP + Uridine -> ADP + H+ + UMP | cytosol | 2.7.1.213, 2.7.1.48 | k141_80_69 | -
UMP kinase | ATP + UMP <-> ADP + UDP | cytosol | 2.7.4.14, 2.7.4.22, 2.7.4.4 | k141_43_70 or k141_85_42 or (k141_43_70 and k141_85_42) | -
Uridine kinase (GTP:Uridine) | GTP + Uridine -> GDP + H+ + UMP | cytosol | 2.7.1.48 | k141_80_69 | -
Xanthine phosphoribosyltransferase | 5-Phospho-alpha-D-ribose 1-diphosphate + Xanthine -> Diphosphate + Xanthosine 5'-phosphate | cytosol | 2.4.2.22, 2.4.2.8 | k141_51_101 or k141_71_22 | -
5'-nucleotidase (XMP) | H2O + Xanthosine 5'-phosphate -> Phosphate + Xanthosine | cytosol | 3.1.3.5 | k141_22_4 or k141_77_115 | -
Xanthosine hydrolase | H2O + Xanthosine -> D-Ribose + Xanthine | cytosol | 3.2.2.1 | k141_23_89 | -
Guanine phosphoribosyltransferase | Guanine + 5-Phospho-alpha-D-ribose 1-diphosphate -> GMP + Diphosphate | cytosol | 2.4.2.22, 2.4.2.7, 2.4.2.8 | k141_51_101 or k141_51_68 or k141_84_41 | -
Guanylate kinase (GMP:ATP) | ATP + GMP <-> ADP + GDP | cytosol | 2.7.4.8 | k141_51_76 | -
5'-nucleotidase (GMP) | GMP + H2O -> Guanosine + Phosphate | cytosol | 3.1.3.5 | k141_22_4 or k141_77_115 | -
Cytidylate kinase (CMP) | ATP + CMP <-> ADP + CDP | cytosol | 2.7.4.14, 2.7.4.25 | k141_43_70 | -
Nucleoside-diphosphate kinase (ATP:CDP) | ATP + CDP <-> ADP + CTP | cytosol | 2.7.4.6 | k141_11_10 or k141_33_48 or k141_44_32 | -
Nucleoside-triphosphatase (CTP) | CTP + H2O -> CDP + H+ + Phosphate | cytosol | 3.6.1.15, 3.6.1.5 | k141_51_84 or k141_84_25 | -
Pyruvate kinase(4) | CDP + H+ + Phosphoenolpyruvate -> CTP + Pyruvate | cytosol | 2.7.1.40 | k141_11_10 | -
Nucleoside triphosphate pyrophosphorylase (ctp) | CTP + H2O -> CMP + H+ + Diphosphate | cytosol | 3.6.1.65, 3.6.1.8, 3.6.1.9 | k141_79_4 | -
Ribonucleoside triphosphate reductase  CTP | CTP + Reduced thioredoxin -> DCTP + H2O + Oxidized thioredoxin | cytosol | 1.17.4.2 | k141_11_277 or k141_79_21 or (k141_11_277 and k141_11_278) | -
Nucleoside-diphosphate kinase (ATP:dCDP) | ATP + DCDP <-> ADP + DCTP | cytosol | 2.7.4.6 | k141_33_48 or k141_44_32 | -
Nucleoside triphosphate pyrophosphorylase (dctp) | DCTP + H2O -> DCMP + H+ + Diphosphate | cytosol | 3.6.1.12, 3.6.1.65, 3.6.1.9 | k141_79_4 | -
Cytidylate kinase (dCMP) | ATP + DCMP <-> ADP + DCDP | cytosol | 2.7.4.13, 2.7.4.14, 2.7.4.25 | k141_43_70 | -
5'-nucleotidase (dCMP) | DCMP + H2O -> Deoxycytidine + Phosphate | cytosol | 3.1.3.5, 3.1.3.89 | k141_22_4 or k141_77_115 | -
Deoxycytidine deaminase | Deoxycytidine + H2O + H+ -> Deoxyuridine + Ammonium | cytosol | 3.5.4.5 | k141_82_17 | -
Deoxyuridine kinase (ATP:Deoxyuridine) | ATP + Deoxyuridine -> ADP + DUMP + H+ | cytosol | 2.7.1.145, 2.7.1.21 | k141_6_20 | -
5'-nucleotidase (dUMP) | DUMP + H2O -> Deoxyuridine + Phosphate | cytosol | 3.1.3.5, 3.1.3.89 | k141_22_4 | -
Thymidylate synthase | DUMP + 5,10-Methylenetetrahydrofolate -> 7,8-Dihydrofolate + DTMP | cytosol | 2.1.1.45 | k141_43_47 | -
DTMP kinase | ATP + DTMP <-> ADP + DTDP | cytosol | 2.7.4.12, 2.7.4.13, 2.7.4.9 | k141_11_285 | -
Nucleoside-diphosphate kinase (ATP:dTDP) | ATP + DTDP <-> ADP + DTTP | cytosol | 2.7.4.6 | k141_33_48 or k141_44_32 | -
Nucleoside triphosphate pyrophosphorylase (dttp) | DTTP + H2O -> DTMP + H+ + Diphosphate | cytosol | 3.6.1.19, 3.6.1.9 | k141_80_100 | -
5'-nucleotidase (dTMP) | DTMP + H2O -> Phosphate + Thymidine | cytosol | 3.1.3.35, 3.1.3.5, 3.1.3.89 | k141_22_4 or k141_77_115 | -
Thymidine kinase (ATP:thymidine) | ATP + Thymidine -> ADP + DTMP + H+ | cytosol | 2.7.1.145, 2.7.1.21 | k141_6_20 | -
Uridylate kinase (dUMP) | ATP + DUMP <-> ADP + DUDP | cytosol | 2.7.4.13, 2.7.4.4, 2.7.4.9 | k141_11_285 or k141_43_70 or k141_85_42 | -
Nucleoside-diphosphate kinase (ATP:dUDP) | ATP + DUDP <-> ADP + DUTP | cytosol | 2.7.4.6 | k141_33_48 or k141_44_32 | -
DUTP diphosphatase | DUTP + H2O -> DUMP + H+ + Diphosphate | cytosol | 3.6.1.-, 3.6.1.23, 3.6.1.9 | k141_51_38 | -
Ribonucleoside-triphosphate reductase (CTP) (flavodoxin) | CTP + Flavodoxin (reduced) - obsolete -> DCTP + Flavodoxin (oxidized) - obsolete + H2O | cytosol | - | k141_11_277 or (k141_11_277 and k141_11_278) | -
Ribonucleoside-diphosphate reductase (CDP) | CDP + Reduced thioredoxin -> DCDP + H2O + Oxidized thioredoxin | cytosol | 1.17.4.1 | k141_65_14 or k141_79_21 or (k141_65_13 and k141_65_14) or (k141_65_14 and k141_79_21) | -
Ribonucleoside-diphosphate reductase (CDP) (glutaredoxin) | CDP + Glutaredoxin (reduced) -> DCDP + Glutaredoxin (oxidized) + H2O | cytosol | - | k141_65_14 or (k141_65_13 and k141_65_14) | -
Deoxyadenylate kinase | ATP + DAMP <-> ADP + DADP | cytosol | 2.7.4.11, 2.7.4.13, 2.7.4.3 | k141_44_32 | -
Nucleoside-diphosphate kinase (ATP:dADP) | ATP + DADP <-> ADP + DATP | cytosol | 2.7.4.6 | k141_33_48 or k141_44_32 | -
DATP amine hydrolysis (spontaneous) | DATP + H2O + H+ -> DITP(4-) + Ammonium | cytosol | - | none (spontaneous) | -
Nucleoside-triphosphatase (dITP) | DITP(4-) + H2O -> DIDP; 2'-deoxyinosine-5'-diphosphate(3-) + H+ + Phosphate | cytosol | - | k141_84_25 | -
Nucleoside triphosphate pyrophosphorylase (ditp) | DITP(4-) + H2O -> DIMP C10H12N4O7P + H+ + Diphosphate | cytosol | 3.6.1.-, 3.6.1.66 | k141_84_25 | -
5'-nucleotidase (dIMP) | DIMP C10H12N4O7P + H2O -> Deoxyinosine + Phosphate | cytosol | - | - | -
GTP diphosphohydrolase | GTP + 2 H2O -> GMP + 2 H+ + 2 Phosphate | cytosol | 3.6.1.5 | k141_46_32 | -
GTP amine hydrolysis (spontaneous) | GTP + H2O + H+ -> Ammonium + XTP | cytosol | - | none (spontaneous) | -
Nucleoside triphosphate pyrophosphorylase (xtp) | H2O + XTP -> H+ + Diphosphate + Xanthosine 5'-phosphate | cytosol | 3.6.1.-, 3.6.1.66 | k141_84_25 | -
Guanylate cyclase | GTP -> 3',5'-Cyclic GMP + Diphosphate | cytosol | 4.6.1.1, 4.6.1.2 | k141_82_105 | -
3',5'-cyclic-nucleotide phosphodiesterase | 3',5'-Cyclic GMP + H2O -> GMP + H+ | cytosol | 3.1.4.17, 3.1.4.35 | k141_79_2 | -
Nucleoside-diphosphate kinase (ATP:GDP) | ATP + GDP <-> ADP + GTP | cytosol | 2.7.4.6 | k141_11_10 or k141_33_48 or k141_44_32 | -
Nucleoside-diphosphate kinase (ATP:UDP) | ATP + UDP <-> ADP + UTP | cytosol | 2.7.4.6 | k141_33_48 or k141_44_32 | -
Nucleoside triphosphate pyrophosphorylase (utp) | H2O + UTP -> H+ + Diphosphate + UMP | cytosol | 3.6.1.8, 3.6.1.9 | k141_80_100 | -
Ribonucleoside triphosphate reductase  UTP | Reduced thioredoxin + UTP -> DUTP + H2O + Oxidized thioredoxin | cytosol | 1.17.4.2 | k141_11_277 or k141_79_21 or (k141_11_277 and k141_11_278) | -
Ribonucleoside-triphosphate reductase (UTP) (flavodoxin) | Flavodoxin (reduced) - obsolete + UTP -> DUTP + Flavodoxin (oxidized) - obsolete + H2O | cytosol | - | k141_11_277 or (k141_11_277 and k141_11_278) | -
Nicotinate-nucleotide adenylyltransferase | ATP + H+ + Nicotinate D-ribonucleotide <-> Deamino-NAD+ + Diphosphate | cytosol | 2.7.7.1, 2.7.7.18 | k141_11_100 | -
5'-nucleotidase (CMP) | CMP + H2O -> Cytidine + Phosphate | cytosol | 3.1.3.5, 3.1.3.91 | k141_22_4 or k141_77_115 | -
Cytidine deaminase | Cytidine + H2O + H+ -> Ammonium + Uridine | cytosol | 3.5.4.5 | k141_82_17 | -
ATP:cytidine 5'-phosphotransferase | ATP + Cytidine -> ADP + CMP + H+ | cytosol | 2.7.1.213, 2.7.1.48 | k141_80_69 | -
Cytidine kinase (GTP) | Cytidine + GTP -> CMP + GDP + H+ | cytosol | 2.7.1.213, 2.7.1.48 | k141_80_69 | -
5'-nucleotidase (dAMP) | DAMP + H2O -> Deoxyadenosine + Phosphate | cytosol | 3.1.3.5, 3.1.3.89 | k141_22_4 | -
Deoxyadenosine deaminase | Deoxyadenosine + H2O + H+ -> Deoxyinosine + Ammonium | cytosol | 3.5.4.4 | k141_22_3 | -
5'-nucleotidase (AMP) | AMP + H2O -> Adenosine + Phosphate | cytosol | 3.1.3.5 | k141_22_4 or k141_77_115 | -
Adenosine deaminase | Adenosine + H2O + H+ -> Inosine + Ammonium | cytosol | 3.5.4.4 | k141_22_3 | -
Inosine hydrolase | H2O + Inosine -> Hypoxanthine + D-Ribose | cytosol | 3.2.2.1, 3.2.2.2, 3.2.2.8 | k141_23_89 | -
Adenosine kinase | Adenosine + ATP -> ADP + AMP + H+ | cytosol | 2.7.1.20, 2.7.1.74 | k141_44_32 or k141_80_26 | -
Nucleoside-triphosphatase (GTP) | GTP + H2O -> GDP + H+ + Phosphate | cytosol | 3.6.1.15, 3.6.1.5, 3.6.5.1, 3.6.5.2, 3.6.5.3, 3.6.5.4, 3.6.5.5, 3.6.5.6 | k141_11_306 or k141_51_84 or k141_82_2 or k141_85_53 or (k141_82_1 and k141_82_2 and k141_84_25) | -
Nucleoside triphosphate pyrophosphorylase (gtp) | GTP + H2O -> GMP + H+ + Diphosphate | cytosol | 3.6.1.-, 3.6.1.8, 3.6.1.9 | k141_79_4 | -
Pyruvate kinase(2) | H+ + Phosphoenolpyruvate + UDP -> Pyruvate + UTP | cytosol | 2.7.1.40 | k141_11_10 | -
Pyruvate kinase(3) | GDP + H+ + Phosphoenolpyruvate -> GTP + Pyruvate | cytosol | 2.7.1.40 | k141_11_10 | -
Ribonucleoside-diphosphate reductase (ADP) | ADP + Reduced thioredoxin -> DADP + H2O + Oxidized thioredoxin | cytosol | 1.17.4.1 | k141_65_13 or k141_65_14 or k141_79_21 or (k141_65_13 and k141_65_14) or (k141_65_14 and k141_79_21) | -
Ribonucleoside-diphosphate reductase (ADP) (glutaredoxin) | ADP + Glutaredoxin (reduced) -> DADP + Glutaredoxin (oxidized) + H2O | cytosol | - | k141_65_14 or (k141_65_13 and k141_65_14) | -
Ribonucleoside-diphosphate reductase (GDP) | GDP + Reduced thioredoxin -> DGDP + H2O + Oxidized thioredoxin | cytosol | 1.17.4.1 | k141_65_14 or k141_79_21 or (k141_65_13 and k141_65_14) or (k141_65_14 and k141_79_21) | -
Deoxyguanylate kinase (dGMP:ATP) | ATP + DGMP <-> ADP + DGDP | cytosol | 2.7.4.12, 2.7.4.13, 2.7.4.8 | k141_51_76 | -
Nucleoside-diphosphate kinase (ATP:dGDP) | ATP + DGDP <-> ADP + DGTP | cytosol | 2.7.4.6 | k141_33_48 or k141_44_32 | -
Nucleoside triphosphate pyrophosphorylase (dgtp) | DGTP + H2O -> DGMP + H+ + Diphosphate | cytosol | 3.6.1.-, 3.6.1.19, 3.6.1.9 | k141_79_4 | -
5'-nucleotidase (dGMP) | DGMP + H2O -> Deoxyguanosine + Phosphate | cytosol | 3.1.3.5, 3.1.3.89 | k141_22_4 or k141_77_115 | -
Ribonucleoside-diphosphate reductase (GDP) (glutaredoxin) | GDP + Glutaredoxin (reduced) -> DGDP + Glutaredoxin (oxidized) + H2O | cytosol | - | k141_65_14 or (k141_65_13 and k141_65_14) | -
Ribonucleoside-diphosphate reductase (UDP) | Reduced thioredoxin + UDP -> DUDP + H2O + Oxidized thioredoxin | cytosol | 1.17.4.1 | k141_65_13 or k141_65_14 or k141_79_21 or (k141_65_13 and k141_65_14) or (k141_65_14 and k141_79_21) | -
Ribonucleoside-diphosphate reductase (UDP) (glutaredoxin) | Glutaredoxin (reduced) + UDP -> DUDP + Glutaredoxin (oxidized) + H2O | cytosol | - | k141_65_14 or (k141_65_13 and k141_65_14) | -
Ribonucleoside triphosphate reductase  ATP | ATP + Reduced thioredoxin -> DATP + H2O + Oxidized thioredoxin | cytosol | 1.17.4.2 | k141_11_277 or k141_79_21 or (k141_11_277 and k141_11_278) | -
Ribonucleoside-triphosphate reductase (ATP) (flavodoxin) | ATP + Flavodoxin (reduced) - obsolete -> DATP + Flavodoxin (oxidized) - obsolete + H2O | cytosol | - | k141_11_277 or (k141_11_277 and k141_11_278) | -
Ribonucleoside triphosphate reductase  GTP | GTP + Reduced thioredoxin -> DGTP + H2O + Oxidized thioredoxin | cytosol | 1.17.4.2 | k141_11_277 or k141_79_21 or (k141_11_277 and k141_11_278) | -
Ribonucleoside-triphosphate reductase (GTP) (flavodoxin) | Flavodoxin (reduced) - obsolete + GTP -> DGTP + Flavodoxin (oxidized) - obsolete + H2O | cytosol | - | k141_11_277 or (k141_11_277 and k141_11_278) | -

Subsystem: Nucleotide Salvage Pathway